Stanieria-Cyanosphaera (paromita98/RECONSTRUCTION-OF-GENOME-SCALE-METABOLIC-MODEL): mycobacterial sulfolipid biosynthesis
Organism: Stanieria cyanosphaera
6 reactions and 4 genes.

1. Dodecanoyl-[acyl-carrier-protein] hydrolase, EC 3.1.2.21
   H2O + Dodecanoyl-ACP → H+ + ACP + ddca  (cytosol)
   Genes: NC_019748_1_3321211_3323508 or NC_019748_1_4736581_4734368 or NC_019765_1_283490_285493 or NC_019765_1_302594_305059

2. fatty-acyl-ACP hydrolase, EC 3.1.2.14
   H2O + Decanoyl-ACP → H+ + ACP + Decanoate  (cytosol)

3. fatty-acyl-ACP hydrolase, EC 3.1.2.14
   H2O + Myristoyl-ACP → H+ + ACP + Myristic acid  (cytosol)

4. fatty-acyl-ACP hydrolase, EC 3.1.2.14
   H2O + Octanoyl-ACP → H+ + ACP + octanoate  (cytosol)

5. fatty-acyl-ACP hydrolase, EC 3.1.2.14
   H2O + Octadecanoyl-ACP → H+ + ACP + ocdca  (cytosol)

6. RXN-9548, EC 3.1.2.14
   H2O + Stearoyl-[acyl-carrier protein] → H+ + ACP + ocdca  (cytosol)

Genes: NC_019748_1_3321211_3323508, NC_019748_1_4736581_4734368, NC_019765_1_283490_285493, NC_019765_1_302594_305059